One subsystem of metacyc_16_0_correct_with_REVERSE (sthiele/pyasp), a genome-scale metabolic model of an organism or community that the file does not name: 9 reactions.
The model file names no subsystems; reactions are grouped by the subsystem or pathway that their identifiers have in BiGG, VMH, KEGG or MetaCyc, so a group may be only a fragment of its pathway.

reaction | equation | compartment | EC | gene rule | PMID
D-arabinitol:NADP+ oxidoreductase | D-arabitol: C5H12O5 + NADP+: C21H25N7O17P3 <=> D-xylulose: C5H10O5 + NADPH: C21H26N7O17P3 + H+: H | CCO-CYTOSOL | - | - | -
D-Lyxose aldose-ketose-isomerase | alpha-D-lyxopyranose: C5H10O5 <=> D-xylulose: C5H10O5 | CCO-CYTOSOL | - | - | -
D-arabinitol:NADP+ oxidoreductase | D-arabitol: C5H12O5 + NADP+: C21H25N7O17P3 <=> D-ribulose: C5H10O5 + NADPH: C21H26N7O17P3 + H+: H | CCO-CYTOSOL | - | - | -
D-galacturonate reductase | D-galacturonate: C6H9O7 + NADH: C21H27N7O14P2 + H+: H <=> L-galactonate: C6H11O7 + NAD+: C21H26N7O14P2 | CCO-CYTOSOL | - | - | -
xylitol:NAD oxidoreductase | D-xylitol: C5H12O5 + NAD+: C21H26N7O14P2 <=> L-xylulose: C5H10O5 + NADH: C21H27N7O14P2 + H+: H | CCO-CYTOSOL | - | - | -
D-xylose reductase | D-xylitol: C5H12O5 + NAD(P)+: <=> D-xylose: C5H10O5 + NAD(P)H: + H+: H | CCO-CYTOSOL | - | - | -
UTP:alpha-D-glucose-1-phosphate uridylyltransferase | alpha-D-glucose 1-phosphate: C6H11O9P + a nucleoside triphosphate: + H+: H => an NDP-alpha-D-glucose: + diphosphate: HO7P2 | CCO-CYTOSOL | - | - | -
UTP:alpha-D-glucose-1-phosphate uridylyltransferase | UDP-D-glucose: C15H22N2O17P2 + diphosphate: HO7P2 => glucose-1-phosphate: C6H11O9P + UTP: C9H11N2O15P3 + H+: H | CCO-CYTOSOL | - | - | -
ATP:D-ribulose 5-phosphotransferase | ATP: C10H12N5O13P3 + L(or D)-ribulose: => ADP: C10H12N5O10P2 + L(or D)-ribulose 5-phosphate: | CCO-CYTOSOL | - | - | -

Subsystem: Pentose and glucuronate interconversions